AOryzifermentans (Anna-cell/mimeco): genome-scale metabolic model of an organism or community that the file does not name
File A_ory_gapseq.xml in the GitHub repository Anna-cell/mimeco.
gapseq version: 1.4.0; Sequence DB md5sum: ae174b5 (2025-12-01, Bacteria)

The model has 1972 reactions, 1769 metabolites and 499 genes. Metabolites by compartment: cytosol 1593, extracellular space 164, periplasm 12.

Subsystems (reactions, genes):
- Reactions with no subsystem: 353, 49
- Exchange and demand reactions: 162, 0
- palmitate biosynthesis II (type II fatty acid synthase): 96, 7
- stearate biosynthesis II (bacteria and plants): 96, 7
- PWY-8279: 87, 7
- stearate biosynthesis IV: 82, 6
- phytol degradation: 80, 11
- anteiso-branched-chain fatty acid biosynthesis: 71, 12
- odd iso-branched-chain fatty acid biosynthesis: 71, 12
- even iso-branched-chain fatty acid biosynthesis: 71, 12
- mycolate biosynthesis: 64, 8
- sphingosine and sphingosine-1-phosphate metabolism: 63, 12
- palmitoleate biosynthesis I (from (5Z)-dodec-5-enoate): 63, 7
- fatty acid elongation -- saturated: 62, 6
- streptorubin B biosynthesis: 59, 6
- serotonin degradation: 58, 11
- noradrenaline and adrenaline degradation: 58, 11
- 8-amino-7-oxononanoate biosynthesis I: 58, 9
- (5Z)-dodecenoate biosynthesis I: 57, 6
- gondoate biosynthesis (anaerobic): 57, 6
- oleate biosynthesis IV (anaerobic): 57, 6
- (5Z)-dodecenoate biosynthesis II: 57, 6
- octane oxidation: 56, 6
- fatty acid alpha-oxidation II: 56, 6
- ceramide degradation by alpha-oxidation: 56, 6
- ceramide and sphingolipid recycling and degradation (yeast): 56, 6
- tetradecanoate biosynthesis (mitochondria): 54, 7
- cis-vaccenate biosynthesis: 52, 7
- pyrimidine deoxyribonucleotides de novo biosynthesis III: 49, 11
- pyrimidine deoxyribonucleotides de novo biosynthesis I: 48, 10
- octanoyl-[acyl-carrier protein] biosynthesis (mitochondria, yeast): 48, 6
- heterolactic fermentation: 47, 14
- suberin monomers biosynthesis: 47, 0
- cutin biosynthesis: 47, 0
- stearate biosynthesis I (animals and fungi): 47, 0
- sporopollenin precursors biosynthesis: 47, 0
- L-tryptophan degradation V (side chain pathway): 46, 9
- ethanol degradation II: 43, 13
- L-tryptophan degradation X (mammalian, via tryptamine): 43, 9
- aromatic biogenic amine degradation (bacteria): 42, 7
- stearate biosynthesis III (fungi): 42, 7
- putrescine degradation III: 41, 7
- dopamine degradation: 41, 7
- 8-amino-7-oxononanoate biosynthesis IV: 40, 7
- palmitate biosynthesis I (type I fatty acid synthase): 40, 8
- oleate biosynthesis I (plants): 39, 1
- long chain fatty acid ester synthesis (engineered): 38, 7
- salidroside biosynthesis: 37, 6
- pyruvate fermentation to isobutanol (engineered): 36, 12
- phenylethanol biosynthesis: 36, 6
- fatty acid biosynthesis initiation (type I): 35, 11
- Bifidobacterium shunt: 34, 12
- BIFIDOSHUNT2: 34, 12
- pyrimidine deoxyribonucleotides de novo biosynthesis IV: 33, 8
- pyrimidine deoxyribonucleotides biosynthesis from CTP: 33, 8
- mitochondrial NADPH production (yeast): 33, 13
- oleate beta-oxidation: 33, 0
- long-chain fatty acid activation: 33, 0
- capsaicin biosynthesis: 33, 0
- wax esters biosynthesis II: 33, 0
- gamma-linolenate biosynthesis II (animals): 33, 0
- linoleate biosynthesis II (animals): 33, 0
- phosphatidylcholine acyl editing: 33, 0
- 6-gingerol analog biosynthesis (engineered): 33, 0
- alkane biosynthesis II: 33, 0
- icosapentaenoate biosynthesis II (6-desaturase, mammals): 33, 0
- fatty acid salvage: 33, 0
- icosapentaenoate biosynthesis III (8-desaturase, mammals): 33, 0
- pyrimidine deoxyribonucleotides de novo biosynthesis II: 31, 6
- dZTP biosynthesis: 31, 5
- glutathione-mediated detoxification I: 31, 4
- glutathione-mediated detoxification II: 31, 4
- ethanol degradation IV: 30, 11
- TCA cycle I (prokaryotic): 29, 7
- detoxification of reactive carbonyls in chloroplasts: 29, 5
- TCA cycle VII (acetate-producers): 28, 9
- partial TCA cycle (obligate autotrophs): 27, 7
- TCA cycle VI (Helicobacter): 27, 7
- formaldehyde assimilation III (dihydroxyacetone cycle): 27, 9
- pentachlorophenol degradation: 27, 6
- ethanol degradation III: 26, 9
- reductive TCA cycle I: 26, 4
- TCA cycle V (2-oxoglutarate synthase): 26, 6
- methylglyoxal degradation III: 26, 5
- L-arabinose degradation II: 26, 5
- D-galactose degradation IV: 26, 5
- D-arabinose degradation V: 26, 5
- butanol and isobutanol biosynthesis (engineered): 25, 11
- glycolysis I (from glucose 6-phosphate): 25, 7
- Rubisco shunt: 25, 8
- methylaspartate cycle: 25, 6
- 3-methylbutanol biosynthesis (engineered): 25, 9
- PWY-8427: 25, 3
- petroselinate biosynthesis: 25, 5
- histamine degradation: 24, 7
- TCA cycle IV (2-oxoglutarate decarboxylase): 24, 11
- 4-hydroxy-2-nonenal detoxification: 24, 2
- indole glucosinolate activation (intact plant cell): 24, 2
- L-phenylalanine degradation III: 24, 10
- Calvin-Benson-Bassham cycle: 24, 8
- L-isoleucine biosynthesis I (from threonine): 23, 10
- fatty acid alpha-oxidation I (plants): 23, 6
- alkane oxidation: 23, 6
- hypotaurine degradation: 23, 6
- limonene degradation IV (anaerobic): 23, 6
- L-phenylalanine degradation IV (mammalian, via side chain): 23, 10
- camalexin biosynthesis: 23, 1
- gliotoxin biosynthesis: 23, 1
- glycolysis III (from glucose): 22, 6
- ethanolamine utilization: 22, 7
- L-tyrosine degradation III: 22, 7
- bacterial bioluminescence: 22, 1
- L-isoleucine biosynthesis III: 21, 9
- L-valine biosynthesis: 21, 9
- L-methionine degradation III: 21, 10
- pyruvate fermentation to ethanol II: 21, 10
- glycolysis II (from fructose 6-phosphate): 21, 7
- acetylene degradation: 21, 6
- FOLATE-SYN-GS1: 21, 6
- TYR-DEG-4HPAC: 21, 7
- L-valine degradation II: 21, 6
- L-leucine degradation III: 21, 6
- L-isoleucine degradation II: 21, 6
- glycolysis V (Pyrococcus): 20, 4
- gluconeogenesis I: 20, 7
- pyruvate fermentation to ethanol III: 20, 4
- L-tryptophan degradation VI (via tryptamine): 20, 2
- L-methionine biosynthesis I: 20, 4
- homocysteine and cysteine interconversion: 20, 2
- tRNA charging: 20, 22
- NAD/NADP-NADH/NADPH cytosolic interconversion (yeast): 19, 8
- guanosine ribonucleotides de novo biosynthesis: 19, 4
- glycolysis IV (plant cytosol): 19, 10
- L-glutamine biosynthesis III: 19, 7
- ethanol degradation I: 19, 4
- pyruvate fermentation to ethanol I: 19, 4
- indole-3-acetate biosynthesis II: 19, 5
- reductive TCA cycle II: 19, 3
- TCA cycle II (plants and fungi): 19, 7
- TCA cycle III (animals): 19, 7
- L-methionine biosynthesis II (plants): 19, 4
- phenylethylamine degradation I: 19, 6
- leucopelargonidin and leucocyanidin biosynthesis: 19, 2
- leucodelphinidin biosynthesis: 19, 2
- cob(II)yrinate a,c-diamide biosynthesis II (late cobalt incorporation): 19, 11
- L-isoleucine biosynthesis IV: 18, 12
- anaerobic energy metabolism (invertebrates, cytosol): 18, 5
- PWY-8404: 18, 6
- gluconeogenesis III: 18, 6
- (S)-propane-1,2-diol degradation: 18, 5
- formaldehyde assimilation II (assimilatory RuMP Cycle): 18, 5
- melatonin degradation II: 18, 1
- UTP and CTP de novo biosynthesis: 17, 3
- adenosine deoxyribonucleotides de novo biosynthesis II: 17, 2
- guanosine deoxyribonucleotides de novo biosynthesis II: 17, 2
- guanosine deoxyribonucleotides de novo biosynthesis I: 17, 2
- adenosine deoxyribonucleotides de novo biosynthesis: 17, 2
- Entner-Doudoroff pathway II (non-phosphorylative): 17, 3
- TCA cycle VIII (Chlamydia): 17, 6
- acetaldehyde biosynthesis I: 17, 4
- pentose phosphate pathway (non-oxidative branch) II: 17, 4
- phosphatidylethanolamine biosynthesis I: 17, 1
- L-isoleucine biosynthesis II: 16, 11
- peptidoglycan recycling I: 16, 6
- UTP and CTP dephosphorylation I: 16, 5
- ppGpp biosynthesis: 16, 2
- purine deoxyribonucleosides salvage: 16, 4
- Entner-Doudoroff pathway III (semi-phosphorylative): 16, 3
- pyrimidine deoxyribonucleotides dephosphorylation: 15, 2
- tunicamycin biosynthesis: 15, 2
- adenine and adenosine salvage I: 15, 2
- seleno-amino acid biosynthesis (plants): 15, 6
- L-valine degradation I: 15, 10
- aerobic respiration I (cytochrome c): 14, 11
- C4 photosynthetic carbon assimilation cycle, NAD-ME type: 14, 9
- pyrimidine deoxyribonucleotide phosphorylation: 14, 3
- CMP phosphorylation: 14, 2
- adenine and adenosine salvage III: 14, 2
- guanine and guanosine salvage: 14, 2
- hypoglycin biosynthesis: 14, 2
- PEPTIDOGLYCANSYN-PWY2: 14, 10
- pentose phosphate pathway (non-oxidative branch): 14, 5
- oleate biosynthesis II (animals and fungi): 14, 0
- flavonoid biosynthesis (in equisetum): 14, 1
- NAD phosphorylation and dephosphorylation: 13, 5
- 2-oxoglutarate decarboxylation to succinyl-CoA: 13, 12
- sucrose degradation II (sucrose synthase): 13, 3
- glutathione degradation (DUG pathway-yeast): 13, 2
- glucose and glucose-1-phosphate degradation: 13, 3
- purine ribonucleosides degradation: 13, 2
- methylerythritol phosphate pathway I: 13, 7
- methylerythritol phosphate pathway II: 13, 7
- inosine 5'-phosphate degradation: 13, 2
- xanthine and xanthosine salvage: 13, 2
- mandelate degradation I: 13, 8
- glycerol-3-phosphate to fumarate electron transfer: 13, 2
- aerobic respiration II (cytochrome c) (yeast): 12, 10
- C4 photosynthetic carbon assimilation cycle, PEPCK type: 12, 8
- 2-oxoisovalerate decarboxylation to isobutanoyl-CoA: 12, 12
- purine nucleobases degradation II (anaerobic): 12, 7
- (S)-lactate fermentation to propanoate, acetate and hydrogen: 12, 6
- incomplete reductive TCA cycle: 12, 3
- leukotriene biosynthesis: 12, 1
- peptido-conjugates in tissue regeneration biosynthesis: 12, 1
- sucrose degradation IV (sucrose phosphorylase): 12, 2
- muropeptide degradation: 12, 1
- N10-formyl-tetrahydrofolate biosynthesis: 12, 4
- folate transformations II: 12, 4
- 2,5-xylenol and 3,5-xylenol degradation: 12, 12
- L-ascorbate biosynthesis VI (engineered pathway): 12, 7
- guanosine nucleotides degradation III: 12, 2
- salinosporamide A biosynthesis: 12, 2
- fluoroacetate and fluorothreonine biosynthesis: 12, 3
- PWY-8440: 12, 2
- ubiquinol-7 biosynthesis (prokaryotic): 12, 2
- ubiquinol-9 biosynthesis (prokaryotic): 12, 2
- ubiquinol-10 biosynthesis (prokaryotic): 12, 2
- ubiquinol-8 biosynthesis (prokaryotic): 12, 2
- fatty acid biosynthesis initiation I: 12, 6
- pyruvate decarboxylation to acetyl CoA: 11, 15
- UMP biosynthesis I: 11, 6
- pentose phosphate pathway (partial): 11, 3
- m-cresol degradation: 11, 10
- arsenic detoxification (mammals): 11, 1
- nucleoside and nucleotide degradation (archaea): 11, 1
- adenine and adenosine salvage V: 11, 1
- purine deoxyribonucleosides degradation II: 11, 1
- purine deoxyribonucleosides degradation I: 11, 1
- adenosine nucleotides degradation II: 11, 1
- ubiquinol-10 biosynthesis (eukaryotic): 11, 3
- nitrate reduction X (dissimilatory, periplasmic): 11, 1
- NAD(P)/NADPH interconversion: 10, 8
- glycine biosynthesis II: 10, 12
- glycine cleavage: 10, 12
- L-citrulline biosynthesis: 10, 9
- L-arginine biosynthesis II (acetyl cycle): 10, 9
- L-arginine biosynthesis III (via N-acetyl-L-citrulline): 10, 9
- UDP-N-acetylmuramoyl-pentapeptide biosynthesis II (lysine-containing): 10, 8
- UDP-N-acetylmuramoyl-pentapeptide biosynthesis I (meso-diaminopimelate containing): 10, 8
- pyridoxal 5'-phosphate biosynthesis I: 10, 6
- sucrose biosynthesis II: 10, 2
- D-galactose degradation I (Leloir pathway): 10, 2
- formaldehyde assimilation I (serine pathway): 10, 4
- L-lysine biosynthesis I: 10, 10
- beta-alanine biosynthesis II: 10, 5
- tetrahydrofolate biosynthesis: 10, 2
- dTDP-L-rhamnose biosynthesis: 10, 4
- L-leucine biosynthesis: 10, 5
- ubiquinol-6 biosynthesis from 4-hydroxybenzoate (eukaryotic): 10, 2
- ubiquinol-8 biosynthesis (eukaryotic): 10, 2
- ubiquinol-9 biosynthesis (eukaryotic): 10, 2
- ubiquinol-7 biosynthesis (eukaryotic): 10, 2
- ubiquinol-6 biosynthesis from 4-aminobenzoate (yeast): 10, 2
- vitamin K-epoxide cycle: 10, 1
- MQL6-NADH-OXIDO: 10, 1
- pyruvate fermentation to (R)-acetoin II: 9, 7
- NAD de novo biosynthesis I (from aspartate): 9, 5
- glyoxylate cycle: 9, 2
- pyruvate fermentation to propanoate I: 9, 5
- UDP-N-acetyl-D-glucosamine biosynthesis I: 9, 3
- starch biosynthesis: 9, 1
- 1,3-propanediol biosynthesis (engineered): 9, 1
- glycerophosphodiester degradation: 9, 1
- phytate degradation I: 9, 2
- 1,3-dimethylbenzene degradation to 3-methylbenzoate: 9, 10
- 1,4-dimethylbenzene degradation to 4-methylbenzoate: 9, 10
- 3-chlorotoluene degradation II: 9, 10
- salicin biosynthesis: 9, 10
- toluene degradation to benzoate: 9, 10
- glucose degradation (oxidative): 9, 6
- di-trans,poly-cis-undecaprenyl phosphate biosynthesis: 9, 2
- PWY66-429: 9, 4
- aerobic respiration III (alternative oxidase pathway): 9, 9
- pyruvate fermentation to (R)-acetoin I: 8, 7
- chitin degradation II (Vibrio): 8, 1
- chitin degradation III (Serratia): 8, 1
- peptidoglycan recycling II: 8, 1
- MUC-GLYCAN DEG: 8, 1
- Fe(II) oxidation: 8, 9
- pyridine nucleotide cycling (plants): 8, 5
- NAD phosphorylation and transhydrogenation: 8, 3
- L-proline degradation I: 8, 4
- L-arginine degradation X (arginine monooxygenase pathway): 8, 1
- indole-3-acetate biosynthesis III (bacteria): 8, 1
- indole-3-acetate biosynthesis IV (bacteria): 8, 1
- acrylonitrile degradation I: 8, 1
- L-aspartate degradation II: 8, 3
- PWY-8086-GS: 8, 3
- L-glutamate degradation II: 8, 4
- 2-methylcitrate cycle I: 8, 7
- felinine and 3-methyl-3-sulfanylbutan-1-ol biosynthesis: 8, 3
- SO4ASSIM-PWY2: 8, 2
- UMP biosynthesis II: 8, 6
- UDP-N-acetylmuramoyl-pentapeptide biosynthesis III (meso-diaminopimelate containing): 8, 6
- TRPSYN-PWY2: 8, 7
- (S)-reticuline biosynthesis I: 8, 3
- tropane alkaloids biosynthesis: 8, 5
- acrylate degradation: 8, 3
- propanoyl-CoA degradation II: 8, 3
- GDP-mannose biosynthesis: 8, 3
- glycerol-3-phosphate shuttle: 8, 1
- glucosylglycerol biosynthesis: 8, 3
- glycerol degradation I: 8, 1
- dTMP de novo biosynthesis (mitochondrial): 8, 2
- L-histidine biosynthesis: 8, 7
- inosine-5'-phosphate biosynthesis I: 8, 4
- L-glutamate degradation V (via hydroxyglutarate): 8, 2
- L-glutamate degradation XI (reductive Stickland reaction): 8, 2
- L-lysine degradation V: 8, 4
- L-lysine degradation II (L-pipecolate pathway): 8, 4
- D-phenylglycine degradation: 8, 8
- caffeine degradation III (bacteria, via demethylation): 8, 2
- theophylline degradation: 8, 2
- indole-3-acetate biosynthesis V (bacteria and fungi): 8, 1
- indole glucosinolate activation (herbivore attack): 8, 1
- flavonoid biosynthesis: 8, 1
- pinobanksin biosynthesis: 8, 1
- adenosylcobinamide-GDP biosynthesis from cobyrinate a,c-diamide: 8, 3
- succinate to cytochrome bd oxidase electron transfer: 8, 4
- pyruvate fermentation to (S)-acetoin: 7, 6
- succinate to chytochrome c oxidase via cytochrome c6: 7, 3
- succinate to cytochrome c oxidase via plastocyanin: 7, 3
- UTP and CTP dephosphorylation II: 7, 5
- 3-hydroxypropanoate cycle: 7, 12
- glyoxylate assimilation: 7, 12
- 3-hydroxypropanoate/4-hydroxybutanate cycle: 7, 12
- gallate degradation III (anaerobic): 7, 3
- reductive glycine pathway of autotrophic CO2 fixation: 7, 5
- L-Ndelta-acetylornithine biosynthesis: 7, 6
- L-arginine degradation I (arginase pathway): 7, 4
- ethylene biosynthesis II (microbes): 7, 4
- L-lysine biosynthesis IV: 7, 5
- 4-amino-2-methyl-5-diphosphomethylpyrimidine biosynthesis II: 7, 4
- L-aspartate degradation I: 7, 3
- L-aspartate biosynthesis: 7, 3
- sulfolactate degradation III: 7, 3
- (R)-cysteate degradation: 7, 3
- coenzyme M biosynthesis II: 7, 3
- 2-methylcitrate cycle II: 7, 6
- UDP-N-acetyl-D-glucosamine biosynthesis II: 7, 2
- L-lysine biosynthesis II: 7, 6
- L-lysine biosynthesis VI: 7, 6
- THRBIOSYN-GS: 7, 5
- PWY1ZNC-1: 7, 4
- UMP biosynthesis III: 7, 5
- L-tryptophan biosynthesis: 7, 7
- sucrose degradation III (sucrose invertase): 7, 1
- 1,5-anhydrofructose degradation: 7, 3
- formaldehyde oxidation I: 7, 1
- glucosinolate biosynthesis from homomethionine: 7, 2
- glucosinolate biosynthesis from phenylalanine: 7, 2
- glucosinolate biosynthesis from tryptophan: 7, 2
- glucosinolate biosynthesis from tyrosine: 7, 2
- S-(6-hydroxy-4-methylhexan-4-yl)-L-cysteinylglycine degradation: 7, 2
- glucosinolate biosynthesis from dihomomethionine: 7, 2
- glucosinolate biosynthesis from trihomomethionine: 7, 2
- glucosinolate biosynthesis from tetrahomomethionine: 7, 2
- glucosinolate biosynthesis from pentahomomethionine: 7, 2
- glucosinolate biosynthesis from hexahomomethionine: 7, 2
- L-lysine degradation I: 7, 7
- L-lysine degradation X: 7, 7
- folate transformations I: 7, 4
- inosine-5'-phosphate biosynthesis III: 7, 4
- L-leucine degradation I: 7, 6
- myo-inositol biosynthesis: 7, 1
- D-myo-inositol (1,4,5)-trisphosphate degradation: 7, 1
- 3,8-divinyl-chlorophyllide a biosynthesis I (aerobic, light-dependent): 7, 2
- heme b biosynthesis I (aerobic): 7, 2
- 3,8-divinyl-chlorophyllide a biosynthesis III (aerobic, light independent): 7, 2
- adenosylcobinamideGDP salvage from cobinamide II: 7, 2
- glycerol-3-phosphate to cytochrome bo oxidase electron transfer: 7, 0
- nitrate reduction IX (dissimilatory): 7, 0
- glycerol-3-phosphate to hydrogen peroxide electron transport: 7, 0
- (aminomethyl)phosphonate degradation: 6, 2
- glyphosate degradation III: 6, 2
- pyruvate fermentation to acetate VIII: 6, 11
- NAD salvage pathway II (PNC IV cycle): 6, 4
- NAD salvage pathway I (PNC VI cycle): 6, 4
- PWY-8148: 6, 1
- NAD de novo biosynthesis IV (anaerobic): 6, 4
- NAD de novo biosynthesis III: 6, 4
- L-isoleucine biosynthesis V: 6, 4
- L-ornithine biosynthesis I: 6, 5
- L-lysine biosynthesis V: 6, 4
- pyridoxal 5'-phosphate salvage I: 6, 3
- pyridoxal 5'-phosphate salvage II (plants): 6, 3
- UDP-alpha-D-glucose biosynthesis I: 6, 2
- UDP-N-acetyl-D-galactosamine biosynthesis II: 6, 2
- 6-hydroxymethyl-dihydropterin diphosphate biosynthesis I: 6, 2
- drosopterin and aurodrosopterin biosynthesis: 6, 3
- L-lysine biosynthesis III: 6, 5
- L-cysteine biosynthesis I: 6, 4
- S-methyl-5-thio-alpha-D-ribose 1-phosphate degradation III: 6, 3
- L-phenylalanine degradation II (anaerobic): 6, 11
- L-phenylalanine biosynthesis I: 6, 5
- betaxanthin biosynthesis (via dopamine): 6, 1
- betaxanthin biosynthesis: 6, 1
- serotonin and melatonin biosynthesis: 6, 1
- catecholamine biosynthesis: 6, 1
- L-dopa degradation II (bacterial): 6, 1
- L-phenylalanine biosynthesis III (cytosolic, plants): 6, 4
- photorespiration II: 6, 3
- pyruvate fermentation to butanol I: 6, 2
- UDP-N-acetyl-D-galactosamine biosynthesis III: 6, 1
- mannitol degradation II: 6, 4
- L-cysteine biosynthesis III (from L-homocysteine): 6, 2
- IMPSYN-HIGH-HCO3: 6, 4
- nicotinate degradation I: 6, 6
- L-isoleucine degradation I: 6, 5
- succinate fermentation to butanoate: 6, 2
- phosphopantothenate biosynthesis I: 6, 3
- benzoate biosynthesis II (CoA-independent, non-beta-oxidative): 6, 7
- chorismate biosynthesis from 3-dehydroquinate: 6, 5
- estradiol biosynthesis I (via estrone): 6, 1
- flavonol biosynthesis: 6, 0
- luteolin biosynthesis: 6, 0
- syringetin biosynthesis: 6, 0
- tricin biosynthesis: 6, 0
- phenylpropanoid biosynthesis: 6, 1
- cob(II)yrinate a,c-diamide biosynthesis I (early cobalt insertion): 6, 3
- lipid IVA biosynthesis: 6, 5
- lipid IVA biosynthesis (Vibrio cholerae serogroup O1 El Tor): 6, 5
- lipid IVA biosynthesis (P. putida): 6, 5
- lipid IVA biosynthesis (P. gingivalis): 6, 5
- lipid IVA biosynthesis (generic): 6, 5
- lipid IVA biosynthesis (H. pylori): 6, 5
- acyl-[acyl-carrier protein] thioesterase pathway: 6, 1
- palmitoleate biosynthesis II (plants and bacteria): 6, 1
- mycobacterial sulfolipid biosynthesis: 6, 1
- succinate to cytochrome bo oxidase electron transfer: 6, 2
- NADH to fumarate electron transfer: 6, 2
- hydrogen to fumarate electron transfer: 6, 2
- succinate to plastoquinol oxidase: 6, 2
- trehalose degradation VI (periplasmic): 5, 1
- tetrapyrrole biosynthesis II (from glycine): 5, 3
- phosphate acquisition: 5, 2
- adenosine ribonucleotides de novo biosynthesis: 5, 4
- NAD biosynthesis from 2-amino-3-carboxymuconate semialdehyde: 5, 3
- urea cycle: 5, 4
- adenine salvage: 5, 1
- lactate fermentation to acetate, CO2 and hydrogen (Desulfovibrionales): 5, 5
- chitin degradation to ethanol: 5, 4
- glycine betaine degradation I: 5, 2
- L-threonine degradation V: 5, 5
- glycine betaine degradation III: 5, 2
- L-proline biosynthesis I: 5, 3
- ammonia assimilation cycle III: 5, 3
- L-asparagine biosynthesis III (tRNA-dependent): 5, 6
- coenzyme B biosynthesis: 5, 2
- stachyose degradation: 5, 2
- nicotine biosynthesis: 5, 3
- tetrahydromonapterin biosynthesis: 5, 2
- erythro-tetrahydrobiopterin biosynthesis I: 5, 2
- preQ0 biosynthesis: 5, 2
- threo-tetrahydrobiopterin biosynthesis: 5, 2
- 6-hydroxymethyl-dihydropterin diphosphate biosynthesis IV (Plasmodium): 5, 2
- assimilatory sulfate reduction III: 5, 3
- L-arginine biosynthesis IV (archaebacteria): 5, 5
- ARGSYN-SUCC-PWY: 5, 5
- S-methyl-5-thio-alpha-D-ribose 1-phosphate degradation II: 5, 3
- L-phenylalanine biosynthesis II: 5, 5
- L-histidine degradation V: 5, 4
- beta-alanine degradation II: 5, 3
- nicotine degradation II (pyrrolidine pathway): 5, 9
- photorespiration: 5, 2
- photorespiration III: 5, 2
- putrescine degradation I: 5, 6
- uracil degradation I (reductive): 5, 1
- thymine degradation: 5, 1
- glycogen degradation I: 5, 1
- glycogen biosynthesis I (from ADP-D-Glucose): 5, 1
- trehalose degradation V: 5, 1
- GDP-glucose biosynthesis: 5, 1
- streptomycin biosynthesis: 5, 1
- glycogen degradation II: 5, 1
- starch degradation III: 5, 1
- starch degradation V: 5, 1
- glycogen biosynthesis III (from alpha-maltose 1-phosphate): 5, 1
- CDP-6-deoxy-D-gulose biosynthesis: 5, 1
- diethylphosphate degradation: 5, 2
- sucrose degradation V (sucrose alpha-glucosidase): 5, 1
- 5-aminoimidazole ribonucleotide biosynthesis I: 5, 5
- inosine-5'-phosphate biosynthesis II: 5, 3
- 4-aminobutanoate degradation V: 5, 1
- PHLOROGLUCINOL-DEG-PWY: 5, 1
- 5'-deoxyadenosine degradation I: 5, 2
- 4-nitrotoluene degradation I: 5, 5
- p-cymene degradation to p-cumate: 5, 5
- (-)-dehydrodiconiferyl alcohol degradation: 5, 5
- L-ascorbate biosynthesis IV (animals, D-glucuronate pathway): 5, 0
- sorbitol biosynthesis II: 5, 0
- PWY-8142: 5, 0
- L-phenylalanine degradation V: 5, 1
- tetrahydropteridine recycling: 5, 1
- allantoin degradation to ureidoglycolate II (ammonia producing): 5, 2
- siroheme biosynthesis: 5, 1
- 4-nitrophenol degradation I: 5, 6
- pinoresinol degradation: 5, 5
- arachidonate metabolites biosynthesis: 5, 3
- lipid IVA biosynthesis (2,3-diamino-2,3-dideoxy-D-glucopyranose-containing): 5, 4
- adenosylcobinamide-GDP salvage from cobinamide I: 5, 1
- atrazine degradation I (aerobic): 5, 1
- thiazole component of thiamine diphosphate biosynthesis II: 5, 7
- thiazole component of thiamine diphosphate biosynthesis I: 5, 7
- THIAZOLE-SYN-GS1: 5, 7
- mycobactin biosynthesis: 5, 2
- NADH to cytochrome bd oxidase electron transfer I: 5, 9
- cyclopropane fatty acid (CFA) biosynthesis: 5, 1
- sterculate biosynthesis: 5, 1
- peptidoglycan maturation (meso-diaminopimelate containing): 5, 3
- superoxide radicals degradation: 4, 3
- PWY2: 4, 2
- pyruvate fermentation to acetoin III: 4, 6
- acetaldehyde biosynthesis II: 4, 6
- PWY1: 4, 2
- poly(ribitol phosphate) wall teichoic acid biosynthesis I (B. subtilis): 4, 5
- poly(ribitol phosphate) wall teichoic acid biosynthesis II (S. aureus): 4, 5
- poly(3-O-beta-D-glucopyranosyl-N-acetylgalactosamine 1-phosphate) wall teichoic acid biosynthesis: 4, 5
- poly(glycerol phosphate) wall teichoic acid biosynthesis: 4, 5
- C4 photosynthetic carbon assimilation cycle, NADP-ME type: 4, 5
- NAD salvage pathway V (PNC V cycle): 4, 2
- flavin biosynthesis III (fungi): 4, 2
- flavin biosynthesis I (bacteria and plants): 4, 2
- S-adenosyl-L-methionine cycle II: 4, 2
- S-adenosyl-L-methionine salvage I: 4, 2
- PWY-6151-GS: 4, 2
- adenine and adenosine salvage II: 4, 1
- PWY-5386-1: 4, 3
- L-carnitine degradation III: 4, 6
- 2'-deoxy-alpha-D-ribose 1-phosphate degradation: 4, 1
- ammonia assimilation cycle II: 4, 2
- L-aspartate degradation II (aerobic): 4, 2
- L-aspartate degradation III (anaerobic): 4, 2
- D-galactose detoxification: 4, 2
- mycolyl-arabinogalactan-peptidoglycan complex biosynthesis: 4, 2
- purine nucleobases degradation I (anaerobic): 4, 4
- L-arabinose degradation IV: 4, 3
- L-homoserine biosynthesis: 4, 3
- sulfate activation for sulfonation: 4, 2
- formaldehyde oxidation II (glutathione-dependent): 4, 3
- assimilatory sulfate reduction II: 4, 5
- seleno-amino acid detoxification and volatilization I: 4, 1
- seleno-amino acid detoxification and volatilization III: 4, 1
- L-methionine degradation II: 4, 1
- dimethyl sulfide biosynthesis from methionine: 4, 1
- 4-hydroxybenzoate biosynthesis I (eukaryotes): 4, 7
- indole-3-acetate biosynthesis VI (bacteria): 4, 5
- L-tyrosine biosynthesis I: 4, 4
- 4-aminobutanoate degradation III: 4, 5
- L-tyrosine biosynthesis III: 4, 5
- traumatin and (Z)-3-hexen-1-yl acetate biosynthesis: 4, 2
- ethylene glycol biosynthesis (engineered): 4, 2
- erythritol biosynthesis I: 4, 2
- erythritol biosynthesis II: 4, 2
- mannitol cycle: 4, 2
- D-sorbitol biosynthesis I: 4, 0
- sucrose biosynthesis III: 4, 0
- hydrogen sulfide biosynthesis II (mammalian): 4, 2
- GDP-L-fucose biosynthesis I (from GDP-D-mannose): 4, 2
- acrylate degradation II: 4, 4
- folate polyglutamylation: 4, 1
- sedoheptulose bisphosphate bypass: 4, 0
- 5-aminoimidazole ribonucleotide biosynthesis II: 4, 5
- nicotine degradation III (VPP pathway): 4, 4
- picolinate degradation: 4, 4
- mono-trans, poly-cis decaprenyl phosphate biosynthesis: 4, 2
- all-trans-farnesol biosynthesis: 4, 1
- bisabolene biosynthesis (engineered): 4, 1
- L-proline biosynthesis IV: 4, 1
- trans-3-hydroxy-L-proline degradation: 4, 1
- N-hydroxy-L-pipecolate biosynthesis: 4, 1
- 4-hydroxymandelate degradation: 4, 6
- CMP-3-deoxy-D-manno-octulosonate biosynthesis: 4, 3
- tetrahydrofolate biosynthesis II: 4, 1
- taurine biosynthesis I: 4, 2
- quinate degradation I: 4, 3
- L-lysine degradation XI (mammalian): 4, 3
- L-threonine degradation III (to methylglyoxal): 4, 1
- C20 prostanoid biosynthesis: 4, 2
- 4-nitrophenol degradation II: 4, 6
- 2,4,5-trichlorophenoxyacetate degradation: 4, 6
- 4-hydroxyacetophenone degradation: 4, 5
- factor 430 biosynthesis: 4, 1
- heme b biosynthesis V (aerobic): 4, 2
- thiamine salvage IV (yeast): 4, 2
- geraniol and geranial biosynthesis: 4, 1
- S-methyl-5-thio-alpha-D-ribose 1-phosphate degradation I: 4, 3
- adenosylcobalamin salvage from cobalamin: 4, 1
- cobalamin salvage (eukaryotic): 4, 1
- ferulate and sinapate biosynthesis: 4, 2
- formate to nitrite electron transfer: 4, 1
- heptadecane biosynthesis: 4, 1
- alkane biosynthesis I: 4, 1
- urea degradation I: 3, 1
- methanol oxidation to formaldehyde IV: 3, 2
- trehalose degradation II (cytosolic): 3, 1
- tetrapyrrole biosynthesis I (from glutamate): 3, 4
- ATP biosynthesis: 3, 4
- molybdenum cofactor biosynthesis: 3, 8
- arsenate detoxification I: 3, 9
- ethylene biosynthesis III (microbes): 3, 2
- polyphosphate metabolism: 3, 1
- ethylene biosynthesis I (plants): 3, 2
- guanine and guanosine salvage II: 3, 1
- methylglyoxal degradation V: 3, 7
- methylglyoxal degradation VI: 3, 8
- lactate biosynthesis (archaea): 3, 6